blankName (saracardoso/Metabolic_Models): Estrogen metabolism
Organism: Homo sapiens
62 reactions and 71 genes.

1. MAR02029, EC 1.14.14.1
   2 H+ + O2 + testosterone -> 19-hydroxytestosterone + H2O  (cytosol)
   Genes: CYP3A43 or CYP2D6 or CYP3A5 or CYP2C18 or CYP2E1 or CYP2J2 or CYP19A1 or CYP1B1 or CYP2C9 or CYP2C8 or CYP1A1 or CYP1A2 or CYP4B1 or CYP2U1 or CYP3A4 or CYP3A7 or CYP2C19 or CYP2S1 or CYP4F11 or CYP4Z1 or CYP4F12 or CYP4X1 or CYP4F8 or CYP2B6 or CYP2F1 or CYP2A13 or CYP2A7 or CYP2A6 or CYP3A7-CYP3A51P

2. MAR02030, EC 1.14.14.1
   19-hydroxytestosterone + 2 H+ + O2 -> 19-oxo-testosterone + 2 H2O  (cytosol)
   Genes: CYP3A43 or CYP2D6 or CYP3A5 or CYP2C18 or CYP2E1 or CYP2J2 or CYP19A1 or CYP1B1 or CYP2C9 or CYP2C8 or CYP1A1 or CYP1A2 or CYP4B1 or CYP2U1 or CYP3A4 or CYP3A7 or CYP2C19 or CYP2S1 or CYP4F11 or CYP4Z1 or CYP4F12 or CYP4X1 or CYP4F8 or CYP2B6 or CYP2F1 or CYP2A13 or CYP2A7 or CYP2A6 or CYP3A7-CYP3A51P

3. MAR02031, EC 1.14.14.1
   19-oxo-testosterone + NADPH + O2 -> estradiol-17beta + formate + H2O + NADP+  (cytosol)
   Genes: CYP3A43 or CYP2D6 or CYP3A5 or CYP2C18 or CYP2E1 or CYP2J2 or CYP19A1 or CYP1B1 or CYP2C9 or CYP2C8 or CYP1A1 or CYP1A2 or CYP4B1 or CYP2U1 or CYP3A4 or CYP3A7 or CYP2C19 or CYP2S1 or CYP4F11 or CYP4Z1 or CYP4F12 or CYP4X1 or CYP4F8 or CYP2B6 or CYP2F1 or CYP2A13 or CYP2A7 or CYP2A6 or CYP3A7-CYP3A51P
   MetaNetX MNXR135211

4. MAR02042, EC 1.14.14.1
   estradiol-17beta + H+ + NADPH + O2 -> 2-hydroxyestradiol-17beta + H2O + NADP+  (cytosol)
   Genes: CYP3A43 or CYP2D6 or CYP3A5 or CYP2C18 or CYP2E1 or CYP2J2 or CYP19A1 or CYP1B1 or CYP2C9 or CYP2C8 or CYP1A1 or CYP1A2 or CYP4B1 or CYP2U1 or CYP3A4 or CYP3A7 or CYP2C19 or CYP2S1 or CYP4F11 or CYP4Z1 or CYP4F12 or CYP4X1 or CYP4F8 or CYP2B6 or CYP2F1 or CYP2A13 or CYP2A7 or CYP2A6
   Evidence: PMID 9380738
   KEGG R03090; MetaNetX MNXR103767

5. MAR02044, EC 2.1.1.6
   2-hydroxy-3-methoxy-17beta-estradiol + H+ + SAH <-> 2-hydroxyestradiol-17beta + SAM  (cytosol)
   Genes: COMT or LRRC51 or TOMT
   Evidence: PMID 9380738, 11559542, 9380738, 11559542, 11559542, 9380738, 9380738, 11559542
   KEGG R04764; MetaNetX MNXR103524

6. MAR02045, EC 2.1.1.6
   2-hydroxyestradiol-17beta + SAM <-> 2-methoxyestradiol-17beta + H+ + SAH  (cytosol)
   Genes: COMT or LRRC51 or TOMT
   Evidence: PMID 11559542
   KEGG R04764; MetaNetX MNXR103664

7. MAR02099, EC 1.11.1.7, 1.11.1.8, 1.11.2.2
   17beta-estradiol-2,3-semiquinone + 2 H2O <-> 2-hydroxyestradiol-17beta + H+ + H2O2  (cytosol)
   Genes: MPO or TPO or PRDX6 or EPX or LPO

8. MAR02046, EC 1.14.13.67
   estradiol-17beta + H+ + NADPH + O2 -> 4-hydroxy-17beta-estradiol + H2O + NADP+  (cytosol)
   Genes: CYP3A4
   Evidence: PMID 1449532, 9380738, 9380738, 1449532, 1449532, 9380738, 9380738, 1449532
   MetaNetX MNXR102261

9. MAR02048, EC 2.1.1.6
   4-hydroxy-17beta-estradiol + SAM <-> 4-methoxy-17beta-estradiol + H+ + SAH  (cytosol)
   Genes: COMT or LRRC51 or TOMT
   Evidence: PMID 9380738, 11559542, 11559542, 11559542, 11559542, 9380738, 9380738, 9380738
   MetaNetX MNXR103525

10. MAR02088, EC 1.11.1.7, 1.11.1.8, 1.11.2.2
   17beta-estradiol-3,4-semiquinone + 2 H2O <-> 4-hydroxy-17beta-estradiol + H2O2  (cytosol)
   Genes: MPO or TPO or PRDX6 or EPX or LPO

11. MAR02032, EC 1.14.14.1
   4-androstene-3,17-dione + 2 H+ + O2 -> 19-hydroxyandrostenedione + H2O  (cytosol)
   Genes: CYP3A43 or CYP2D6 or CYP3A5 or CYP2C18 or CYP2E1 or CYP2J2 or CYP19A1 or CYP1B1 or CYP2C9 or CYP2C8 or CYP1A1 or CYP1A2 or CYP4B1 or CYP2U1 or CYP3A4 or CYP3A7 or CYP2C19 or CYP2S1 or CYP4F11 or CYP4Z1 or CYP4F12 or CYP4X1 or CYP4F8 or CYP2B6 or CYP2F1 or CYP2A13 or CYP2A7 or CYP2A6 or CYP3A7-CYP3A51P
   KEGG R04759

12. MAR02033, EC 1.14.14.1
   19-hydroxyandrostenedione + 2 H+ + O2 -> 19-oxoandrostenedione + 2 H2O  (cytosol)
   Genes: CYP3A43 or CYP2D6 or CYP3A5 or CYP2C18 or CYP2E1 or CYP2J2 or CYP19A1 or CYP1B1 or CYP2C9 or CYP2C8 or CYP1A1 or CYP1A2 or CYP4B1 or CYP2U1 or CYP3A4 or CYP3A7 or CYP2C19 or CYP2S1 or CYP4F11 or CYP4Z1 or CYP4F12 or CYP4X1 or CYP4F8 or CYP2B6 or CYP2F1 or CYP2A13 or CYP2A7 or CYP2A6 or CYP3A7-CYP3A51P

13. MAR02034, EC 1.14.14.1
   19-oxoandrostenedione + NADPH + O2 -> estrone + formate + H2O + NADP+  (cytosol)
   Genes: CYP3A43 or CYP2D6 or CYP3A5 or CYP2C18 or CYP2E1 or CYP2J2 or CYP19A1 or CYP1B1 or CYP2C9 or CYP2C8 or CYP1A1 or CYP1A2 or CYP4B1 or CYP2U1 or CYP3A4 or CYP3A7 or CYP2C19 or CYP2S1 or CYP4F11 or CYP4Z1 or CYP4F12 or CYP4X1 or CYP4F8 or CYP2B6 or CYP2F1 or CYP2A13 or CYP2A7 or CYP2A6 or CYP3A7-CYP3A51P
   KEGG R02351; MetaNetX MNXR134312

14. MAR02036, EC 1.1.1.62
   estrone + H+ + NADPH -> estradiol-17beta + NADP+  (cytosol)
   Genes: HSD17B6 or HSD17B2 or HSD17B1 or HSD17B7 or HSD17B12 or HSD17B11 or HSD17B8
   Evidence: PMID 19027824
   KEGG R02353; MetaNetX MNXR100715 Closed in the default model.

15. MAR02037, EC 2.8.2.4
   estrone + PAPS -> estrone 3-sulfate + H+ + PAP  (cytosol)
   Genes: SULT1E1 or SULT1A1 or SULT1A3
   KEGG R02350; MetaNetX MNXR107457

16. MAR02038, EC 3.1.6.1, 3.1.6.2
   estrone 3-sulfate + H2O -> estrone + H+ + sulfate  (cytosol)
   Genes: ARSD or STS or ARSL
   Rhea 31056, 31055; KEGG R03980; MetaNetX MNXR108566 Closed in the default model.

17. MAR02049, EC 1.14.13.67
   estrone + H+ + NADPH + O2 -> 4-hydroxyestrone + H2O + NADP+  (cytosol)
   Genes: CYP3A4
   Evidence: PMID 9380738, 1449532, 9380738, 9380738, 9380738, 1449532, 1449532, 1449532
   MetaNetX MNXR103522

18. MAR02052, EC 2.1.1.6
   4-hydroxyestrone + SAM <-> 4-methoxyestrone + H+ + SAH  (cytosol)
   Genes: COMT or LRRC51 or TOMT
   Evidence: PMID 9380738, 11559542, 11559542, 11559542, 9380738, 11559542, 9380738, 9380738
   MetaNetX MNXR103526

19. MAR02076, EC 1.11.1.7, 1.11.1.8, 1.11.2.2
   4-hydroxyestrone + H+ + H2O2 <-> estrone-3,4-semiquinone + 2 H2O  (cytosol)
   Genes: MPO or TPO or PRDX6 or EPX or LPO

20. MAR02079
   estrone-3,4-semiquinone + O2 -> estrone-3,4-quinone + H+ + O2-  (cytosol)
   Evidence: PMID 9380738, 9380738, 9380738
   MetaNetX MNXR103533

21. MAR02083, EC 2.5.1.18
   4-hydroxyestrone-2-S-glutathione <-> estrone-3,4-quinone + GSH  (cytosol)
   Genes: MGST1 or GSTO2 or GSTP1 or MGST2 or GSTT2 or GSTZ1 or GSTT2B or GSTM1 or GSTM5 or GSTM3 or MGST3 or GSTO1 or HPGDS or GSTM4 or GSTA4 or GSTA3 or GSTA5 or GSTK1 or GSTM2 or GSTA1 or GSTA2
   Evidence: PMID 9380738, 12119004, 12119004, 12119004, 9380738, 12119004, 9380738, 9380738
   MetaNetX MNXR103550

22. MAR02068, EC 2.5.1.18
   2-hydroxyestrone-1-S-glutathione <-> estrone-2,3-quinone + GSH  (cytosol)
   Genes: MGST1 or GSTO2 or GSTP1 or MGST2 or GSTT2 or GSTZ1 or GSTT2B or GSTM1 or GSTM5 or GSTM3 or MGST3 or GSTO1 or HPGDS or GSTM4 or GSTA4 or GSTA3 or GSTA5 or GSTK1 or GSTM2 or GSTA1 or GSTA2
   Evidence: PMID 9380738, 12119004, 12119004, 12119004, 12119004, 9380738, 9380738, 9380738
   MetaNetX MNXR103548

23. MAR02072, EC 2.5.1.18
   2-hydroxyestrone-4-S-glutathione <-> estrone-2,3-quinone + GSH  (cytosol)
   Genes: MGST1 or GSTO2 or GSTP1 or MGST2 or GSTT2 or GSTZ1 or GSTT2B or GSTM1 or GSTM5 or GSTM3 or MGST3 or GSTO1 or HPGDS or GSTM4 or GSTA4 or GSTA3 or GSTA5 or GSTK1 or GSTM2 or GSTA1 or GSTA2
   Evidence: PMID 9380738
   MetaNetX MNXR103651

24. MAR02095, EC 2.5.1.18
   17beta-estradiol-3,4-quinone + GSH <-> 4-hydroxy-17beta-estradiol-2-S-glutathione  (cytosol)
   Genes: MGST1 or GSTO2 or GSTP1 or MGST2 or GSTT2 or GSTZ1 or GSTT2B or GSTM1 or GSTM5 or GSTM3 or MGST3 or GSTO1 or HPGDS or GSTM4 or GSTA4 or GSTA3 or GSTA5 or GSTK1 or GSTM2 or GSTA1 or GSTA2
   Evidence: PMID 12119004, 9380738, 9380738, 12119004, 9380738, 12119004, 9380738, 12119004
   MetaNetX MNXR103549

25. MAR02106, EC 2.5.1.18
   17beta-estradiol-2,3-quinone + GSH <-> 2-hydroxy-17beta-estradiol-4-S-glutathione  (cytosol)
   Genes: MGST1 or GSTO2 or GSTP1 or MGST2 or GSTT2 or GSTZ1 or GSTT2B or GSTM1 or GSTM5 or GSTM3 or MGST3 or GSTO1 or HPGDS or GSTM4 or GSTA4 or GSTA3 or GSTA5 or GSTK1 or GSTM2 or GSTA1 or GSTA2
   Evidence: PMID 9705753
   MetaNetX MNXR103529

26. MAR02110, EC 2.5.1.18
   17beta-estradiol-2,3-quinone + GSH <-> 2-hydroxy-17beta-estradiol-1-S-glutathione  (cytosol)
   Genes: MGST1 or GSTO2 or GSTP1 or MGST2 or GSTT2 or GSTZ1 or GSTT2B or GSTM1 or GSTM5 or GSTM3 or MGST3 or GSTO1 or HPGDS or GSTM4 or GSTA4 or GSTA3 or GSTA5 or GSTK1 or GSTM2 or GSTA1 or GSTA2
   Evidence: PMID 9380738
   MetaNetX MNXR103650

27. MAR02053, EC 1.14.14.1
   estrone + H+ + NADPH + O2 -> 16alpha-hydroxyestrone + H2O + NADP+  (cytosol)
   Genes: CYP3A43 or CYP2D6 or CYP3A5 or CYP2C18 or CYP2E1 or CYP2J2 or CYP19A1 or CYP1B1 or CYP2C9 or CYP2C8 or CYP1A1 or CYP1A2 or CYP4B1 or CYP2U1 or CYP3A4 or CYP3A7 or CYP2C19 or CYP2S1 or CYP4F11 or CYP4Z1 or CYP4F12 or CYP4X1 or CYP4F8 or CYP2B6 or CYP2F1 or CYP2A13 or CYP2A7 or CYP2A6
   Evidence: PMID 12038704, 10337002
   KEGG R02356; MetaNetX MNXR103638

28. MAR02055, EC 1.14.13.67
   estrone + H+ + NADPH + O2 -> 2-hydroxyestrone + H2O + NADP+  (cytosol)
   Genes: CYP3A4
   Evidence: PMID 9380738, 1449532, 9380738, 1449532, 9380738, 1449532, 9380738, 1449532
   KEGG R02355; MetaNetX MNXR103523

29. MAR02058, EC 2.1.1.6
   2-hydroxyestrone + SAM <-> 2-methoxyestrone + H+ + SAH  (cytosol)
   Genes: COMT or LRRC51 or TOMT
   Evidence: PMID 11559542, 9380738, 11559542, 9380738, 9380738, 11559542, 11559542, 9380738
   KEGG R04762; MetaNetX MNXR103527

30. MAR02060, EC 2.1.1.6
   2-hydroxy-3-methoxyestrone + H+ + SAH <-> 2-hydroxyestrone + SAM  (cytosol)
   Genes: COMT or LRRC51 or TOMT
   Evidence: PMID 9380738, 9380738, 11559542, 11559542, 9380738, 9380738, 11559542, 11559542
   MetaNetX MNXR103528

31. MAR02061, EC 1.11.1.7, 1.11.1.8, 1.11.2.2
   2-hydroxyestrone + H+ + H2O2 <-> estrone-2,3-semiquinone + 2 H2O  (cytosol)
   Genes: MPO or TPO or PRDX6 or EPX or LPO

32. MAR02064
   estrone-2,3-semiquinone + O2 -> estrone-2,3-quinone + H+ + O2-  (cytosol)
   Evidence: PMID 9380738, 9380738, 9380738
   MetaNetX MNXR103532

33. MAR02043, EC 1.14.14.1
   estradiol-17beta + H+ + NADPH + O2 -> 2-hydroxyestradiol-17beta + H2O + NADP+  (endoplasmic reticulum)
   Genes: CYP3A43 or CYP2D6 or CYP3A5 or CYP2C18 or CYP2E1 or CYP2J2 or CYP19A1 or CYP1B1 or CYP2C9 or CYP2C8 or CYP1A1 or CYP1A2 or CYP4B1 or CYP2U1 or CYP3A4 or CYP3A7 or CYP2C19 or CYP2S1 or CYP4F11 or CYP4Z1 or CYP4F12 or CYP4X1 or CYP4F8 or CYP2B6 or CYP2F1 or CYP2A13 or CYP2A7 or CYP2A6
   Evidence: PMID 9380738
   KEGG R03090; MetaNetX MNXR103767

34. MAR02047, EC 1.14.13.67
   estradiol-17beta + H+ + NADPH + O2 -> 4-hydroxy-17beta-estradiol + H2O + NADP+  (endoplasmic reticulum)
   Genes: CYP3A4
   Evidence: PMID 1449532, 9380738, 9380738, 1449532, 1449532, 9380738, 9380738, 1449532 Closed in the default model.

35. MAR02051, EC 1.14.13.67
   estrone + H+ + NADPH + O2 -> 4-hydroxyestrone + H2O + NADP+  (endoplasmic reticulum)
   Genes: CYP3A4
   Evidence: PMID 9380738, 1449532, 9380738, 9380738, 9380738, 1449532, 1449532, 1449532
   MetaNetX MNXR103522

36. MAR02078, EC 1.11.1.7, 1.11.1.8, 1.11.2.2
   4-hydroxyestrone + H+ + H2O2 <-> estrone-3,4-semiquinone + 2 H2O  (endoplasmic reticulum)
   Genes: MPO or TPO or PRDX6 or EPX or LPO

37. MAR02054, EC 1.14.14.1
   estrone + H+ + NADPH + O2 -> 16alpha-hydroxyestrone + H2O + NADP+  (endoplasmic reticulum)
   Genes: CYP3A43 or CYP2D6 or CYP3A5 or CYP2C18 or CYP2E1 or CYP2J2 or CYP19A1 or CYP1B1 or CYP2C9 or CYP2C8 or CYP1A1 or CYP1A2 or CYP4B1 or CYP2U1 or CYP3A4 or CYP3A7 or CYP2C19 or CYP2S1 or CYP4F11 or CYP4Z1 or CYP4F12 or CYP4X1 or CYP4F8 or CYP2B6 or CYP2F1 or CYP2A13 or CYP2A7 or CYP2A6
   Evidence: PMID 12038704, 10337002
   KEGG R02356; MetaNetX MNXR103638

38. MAR02057, EC 1.14.13.67
   estrone + H+ + NADPH + O2 -> 2-hydroxyestrone + H2O + NADP+  (endoplasmic reticulum)
   Genes: CYP3A4
   Evidence: PMID 9380738, 1449532, 9380738, 1449532, 9380738, 1449532, 9380738, 1449532
   KEGG R02355; MetaNetX MNXR103523

39. MAR02059, EC 2.1.1.6
   2-hydroxyestrone + SAM <-> 2-methoxyestrone + H+ + SAH  (endoplasmic reticulum)
   Genes: COMT or LRRC51 or TOMT
   Evidence: PMID 11559542, 9380738, 11559542, 9380738, 9380738, 11559542, 11559542, 9380738
   KEGG R04762; MetaNetX MNXR103527

40. MAR02063, EC 1.11.1.7, 1.11.1.8, 1.11.2.2
   2-hydroxyestrone + H+ + H2O2 <-> estrone-2,3-semiquinone + 2 H2O  (endoplasmic reticulum)
   Genes: MPO or TPO or PRDX6 or EPX or LPO

41. MAR02069, EC 2.5.1.18
   2-hydroxyestrone-1-S-glutathione <-> estrone-2,3-quinone + GSH  (mitochondria)
   Genes: MGST1 or GSTO2 or GSTP1 or MGST2 or GSTT2 or GSTZ1 or GSTT2B or GSTM1 or GSTM5 or GSTM3 or MGST3 or GSTO1 or HPGDS or GSTM4 or GSTA4 or GSTA3 or GSTA5 or GSTK1 or GSTM2 or GSTA1 or GSTA2
   Evidence: PMID 9380738, 12119004, 12119004, 12119004, 12119004, 9380738, 9380738, 9380738
   MetaNetX MNXR103548

42. MAR02073, EC 2.5.1.18
   2-hydroxyestrone-4-S-glutathione <-> estrone-2,3-quinone + GSH  (mitochondria)
   Genes: MGST1 or GSTO2 or GSTP1 or MGST2 or GSTT2 or GSTZ1 or GSTT2B or GSTM1 or GSTM5 or GSTM3 or MGST3 or GSTO1 or HPGDS or GSTM4 or GSTA4 or GSTA3 or GSTA5 or GSTK1 or GSTM2 or GSTA1 or GSTA2
   Evidence: PMID 9380738
   MetaNetX MNXR103651

43. MAR02084, EC 2.5.1.18
   4-hydroxyestrone-2-S-glutathione <-> estrone-3,4-quinone + GSH  (mitochondria)
   Genes: MGST1 or GSTO2 or GSTP1 or MGST2 or GSTT2 or GSTZ1 or GSTT2B or GSTM1 or GSTM5 or GSTM3 or MGST3 or GSTO1 or HPGDS or GSTM4 or GSTA4 or GSTA3 or GSTA5 or GSTK1 or GSTM2 or GSTA1 or GSTA2
   Evidence: PMID 9380738, 12119004, 12119004, 12119004, 9380738, 12119004, 9380738, 9380738
   MetaNetX MNXR103550

44. MAR02096, EC 2.5.1.18
   17beta-estradiol-3,4-quinone + GSH <-> 4-hydroxy-17beta-estradiol-2-S-glutathione  (mitochondria)
   Genes: MGST1 or GSTO2 or GSTP1 or MGST2 or GSTT2 or GSTZ1 or GSTT2B or GSTM1 or GSTM5 or GSTM3 or MGST3 or GSTO1 or HPGDS or GSTM4 or GSTA4 or GSTA3 or GSTA5 or GSTK1 or GSTM2 or GSTA1 or GSTA2
   Evidence: PMID 12119004, 9380738, 9380738, 12119004, 9380738, 12119004, 9380738, 12119004
   MetaNetX MNXR103549

45. MAR02107, EC 2.5.1.18
   17beta-estradiol-2,3-quinone + GSH <-> 2-hydroxy-17beta-estradiol-4-S-glutathione  (mitochondria)
   Genes: MGST1 or GSTO2 or GSTP1 or MGST2 or GSTT2 or GSTZ1 or GSTT2B or GSTM1 or GSTM5 or GSTM3 or MGST3 or GSTO1 or HPGDS or GSTM4 or GSTA4 or GSTA3 or GSTA5 or GSTK1 or GSTM2 or GSTA1 or GSTA2
   Evidence: PMID 9705753
   MetaNetX MNXR103529

46. MAR02111, EC 2.5.1.18
   17beta-estradiol-2,3-quinone + GSH <-> 2-hydroxy-17beta-estradiol-1-S-glutathione  (mitochondria)
   Genes: MGST1 or GSTO2 or GSTP1 or MGST2 or GSTT2 or GSTZ1 or GSTT2B or GSTM1 or GSTM5 or GSTM3 or MGST3 or GSTO1 or HPGDS or GSTM4 or GSTA4 or GSTA3 or GSTA5 or GSTK1 or GSTM2 or GSTA1 or GSTA2
   Evidence: PMID 9380738
   MetaNetX MNXR103650

47. MAR02070, EC 2.5.1.18
   2-hydroxyestrone-1-S-glutathione <-> estrone-2,3-quinone + GSH  (endoplasmic reticulum)
   Genes: MGST1 or GSTO2 or GSTP1 or MGST2 or GSTT2 or GSTZ1 or GSTT2B or GSTM1 or GSTM5 or GSTM3 or MGST3 or GSTO1 or HPGDS or GSTM4 or GSTA4 or GSTA3 or GSTA5 or GSTK1 or GSTM2 or GSTA1 or GSTA2
   Evidence: PMID 9380738, 12119004, 12119004, 12119004, 12119004, 9380738, 9380738, 9380738
   MetaNetX MNXR103548

48. MAR02074, EC 2.5.1.18
   2-hydroxyestrone-4-S-glutathione <-> estrone-2,3-quinone + GSH  (endoplasmic reticulum)
   Genes: MGST1 or GSTO2 or GSTP1 or MGST2 or GSTT2 or GSTZ1 or GSTT2B or GSTM1 or GSTM5 or GSTM3 or MGST3 or GSTO1 or HPGDS or GSTM4 or GSTA4 or GSTA3 or GSTA5 or GSTK1 or GSTM2 or GSTA1 or GSTA2
   Evidence: PMID 9380738
   MetaNetX MNXR103651

49. MAR02085, EC 2.5.1.18
   4-hydroxyestrone-2-S-glutathione <-> estrone-3,4-quinone + GSH  (endoplasmic reticulum)
   Genes: MGST1 or GSTO2 or GSTP1 or MGST2 or GSTT2 or GSTZ1 or GSTT2B or GSTM1 or GSTM5 or GSTM3 or MGST3 or GSTO1 or HPGDS or GSTM4 or GSTA4 or GSTA3 or GSTA5 or GSTK1 or GSTM2 or GSTA1 or GSTA2
   Evidence: PMID 9380738, 12119004, 12119004, 12119004, 9380738, 12119004, 9380738, 9380738
   MetaNetX MNXR103550

50. MAR02097, EC 2.5.1.18
   17beta-estradiol-3,4-quinone + GSH <-> 4-hydroxy-17beta-estradiol-2-S-glutathione  (endoplasmic reticulum)
   Genes: MGST1 or GSTO2 or GSTP1 or MGST2 or GSTT2 or GSTZ1 or GSTT2B or GSTM1 or GSTM5 or GSTM3 or MGST3 or GSTO1 or HPGDS or GSTM4 or GSTA4 or GSTA3 or GSTA5 or GSTK1 or GSTM2 or GSTA1 or GSTA2
   Evidence: PMID 12119004, 9380738, 9380738, 12119004, 9380738, 12119004, 9380738, 12119004
   MetaNetX MNXR103549

51. MAR02108, EC 2.5.1.18
   17beta-estradiol-2,3-quinone + GSH <-> 2-hydroxy-17beta-estradiol-4-S-glutathione  (endoplasmic reticulum)
   Genes: MGST1 or GSTO2 or GSTP1 or MGST2 or GSTT2 or GSTZ1 or GSTT2B or GSTM1 or GSTM5 or GSTM3 or MGST3 or GSTO1 or HPGDS or GSTM4 or GSTA4 or GSTA3 or GSTA5 or GSTK1 or GSTM2 or GSTA1 or GSTA2
   Evidence: PMID 9705753
   MetaNetX MNXR103529

52. MAR02112, EC 2.5.1.18
   17beta-estradiol-2,3-quinone + GSH <-> 2-hydroxy-17beta-estradiol-1-S-glutathione  (endoplasmic reticulum)
   Genes: MGST1 or GSTO2 or GSTP1 or MGST2 or GSTT2 or GSTZ1 or GSTT2B or GSTM1 or GSTM5 or GSTM3 or MGST3 or GSTO1 or HPGDS or GSTM4 or GSTA4 or GSTA3 or GSTA5 or GSTK1 or GSTM2 or GSTA1 or GSTA2
   Evidence: PMID 9380738
   MetaNetX MNXR103650

53. MAR02071, EC 2.5.1.18
   2-hydroxyestrone-1-S-glutathione <-> estrone-2,3-quinone + GSH  (peroxisome)
   Genes: MGST1 or GSTO2 or GSTP1 or MGST2 or GSTT2 or GSTZ1 or GSTT2B or GSTM1 or GSTM5 or GSTM3 or MGST3 or GSTO1 or HPGDS or GSTM4 or GSTA4 or GSTA3 or GSTA5 or GSTK1 or GSTM2 or GSTA1 or GSTA2
   Evidence: PMID 9380738, 12119004, 12119004, 12119004, 12119004, 9380738, 9380738, 9380738
   MetaNetX MNXR103548

54. MAR02075, EC 2.5.1.18
   2-hydroxyestrone-4-S-glutathione <-> estrone-2,3-quinone + GSH  (peroxisome)
   Genes: MGST1 or GSTO2 or GSTP1 or MGST2 or GSTT2 or GSTZ1 or GSTT2B or GSTM1 or GSTM5 or GSTM3 or MGST3 or GSTO1 or HPGDS or GSTM4 or GSTA4 or GSTA3 or GSTA5 or GSTK1 or GSTM2 or GSTA1 or GSTA2
   Evidence: PMID 9380738
   MetaNetX MNXR103651

55. MAR02086, EC 2.5.1.18
   4-hydroxyestrone-2-S-glutathione <-> estrone-3,4-quinone + GSH  (peroxisome)
   Genes: MGST1 or GSTO2 or GSTP1 or MGST2 or GSTT2 or GSTZ1 or GSTT2B or GSTM1 or GSTM5 or GSTM3 or MGST3 or GSTO1 or HPGDS or GSTM4 or GSTA4 or GSTA3 or GSTA5 or GSTK1 or GSTM2 or GSTA1 or GSTA2
   Evidence: PMID 9380738, 12119004, 12119004, 12119004, 9380738, 12119004, 9380738, 9380738
   MetaNetX MNXR103550

56. MAR02098, EC 2.5.1.18
   17beta-estradiol-3,4-quinone + GSH <-> 4-hydroxy-17beta-estradiol-2-S-glutathione  (peroxisome)
   Genes: MGST1 or GSTO2 or GSTP1 or MGST2 or GSTT2 or GSTZ1 or GSTT2B or GSTM1 or GSTM5 or GSTM3 or MGST3 or GSTO1 or HPGDS or GSTM4 or GSTA4 or GSTA3 or GSTA5 or GSTK1 or GSTM2 or GSTA1 or GSTA2
   Evidence: PMID 12119004, 9380738, 9380738, 12119004, 9380738, 12119004, 9380738, 12119004
   MetaNetX MNXR103549

57. MAR02109, EC 2.5.1.18
   17beta-estradiol-2,3-quinone + GSH <-> 2-hydroxy-17beta-estradiol-4-S-glutathione  (peroxisome)
   Genes: MGST1 or GSTO2 or GSTP1 or MGST2 or GSTT2 or GSTZ1 or GSTT2B or GSTM1 or GSTM5 or GSTM3 or MGST3 or GSTO1 or HPGDS or GSTM4 or GSTA4 or GSTA3 or GSTA5 or GSTK1 or GSTM2 or GSTA1 or GSTA2
   Evidence: PMID 9705753
   MetaNetX MNXR103529

58. MAR02113, EC 2.5.1.18
   17beta-estradiol-2,3-quinone + GSH <-> 2-hydroxy-17beta-estradiol-1-S-glutathione  (peroxisome)
   Genes: MGST1 or GSTO2 or GSTP1 or MGST2 or GSTT2 or GSTZ1 or GSTT2B or GSTM1 or GSTM5 or GSTM3 or MGST3 or GSTO1 or HPGDS or GSTM4 or GSTA4 or GSTA3 or GSTA5 or GSTK1 or GSTM2 or GSTA1 or GSTA2
   Evidence: PMID 9380738
   MetaNetX MNXR103650

59. MAR02089, EC 1.11.1.7, 1.11.1.8, 1.11.2.2
   17beta-estradiol-3,4-semiquinone + 2 H2O -> 4-hydroxy-17beta-estradiol + H2O2  (lysosome)
   Genes: MPO or TPO or PRDX6 or EPX or LPO Closed in the default model.

60. MAR02091
   17beta-estradiol-3,4-semiquinone + O2 -> 17beta-estradiol-3,4-quinone + O2-  (cytosol)
   Evidence: PMID 9380738, 9380738, 9380738
   MetaNetX MNXR103535

61. MAR02100, EC 1.11.1.7, 1.11.1.8, 1.11.2.2
   17beta-estradiol-2,3-semiquinone + 2 H2O <-> 2-hydroxyestradiol-17beta + H+ + H2O2  (lysosome)
   Genes: MPO or TPO or PRDX6 or EPX or LPO

62. MAR02102
   17beta-estradiol-2,3-semiquinone + O2 -> 17beta-estradiol-2,3-quinone + H+ + O2-  (cytosol)
   Evidence: PMID 9380738, 9380738, 9380738
   MetaNetX MNXR103534

Genes: CYP3A43, CYP2D6, CYP3A5, CYP2C18, CYP2E1, CYP2J2, CYP19A1, CYP1B1, CYP2C9, CYP2C8, CYP1A1, CYP1A2, CYP4B1, CYP2U1, CYP3A4, CYP3A7, CYP2C19, CYP2S1, CYP4F11, CYP4Z1, CYP4F12, CYP4X1, CYP4F8, CYP2B6, CYP2F1, CYP2A13, CYP2A7, CYP2A6, CYP3A7-CYP3A51P, HSD17B6, HSD17B2, HSD17B1, HSD17B7, HSD17B12, HSD17B11, HSD17B8, SULT1E1, SULT1A1, SULT1A3, ARSD, STS, ARSL, COMT, LRRC51, TOMT, MPO, TPO, PRDX6, EPX, LPO, MGST1, GSTO2, GSTP1, MGST2, GSTT2, GSTZ1, GSTT2B, GSTM1, GSTM5, GSTM3, MGST3, GSTO1, HPGDS, GSTM4, GSTA4, GSTA3, GSTA5, GSTK1, GSTM2, GSTA1, GSTA2